A KEGG organism pathway
Organism: Rhizobium leguminosarum bv. trifolii WSM1325 (Prokaryotes > Bacteria > Alphaproteobacteria > Rhizobium)
The steps and any description are KEGG's general ones. This genome's genes are matched to them by orthology.

## Reaction sequence 1
1. D-Glucose 1-phosphate => dTDP-glucose. dTTP + D-Glucose 1-phosphate <=> Diphosphate + dTDP-glucose (R02328, EC 2.7.7.24). Catalysed by glucose-1-phosphate thymidylyltransferase: Rleg_1270, Rleg_0434.
2. dTDP-glucose => dTDP-4-oxo-6-deoxy-D-glucose. dTDP-glucose <=> dTDP-4-oxo-6-deoxy-D-glucose + H2O (R06513, EC 4.2.1.46). Catalysed by dTDP-glucose 4,6-dehydratase: Rleg_1272.
3. dTDP-4-oxo-6-deoxy-D-glucose <=> dTDP-4-dehydro-beta-L-rhamnose (R06514, EC 5.1.3.13). Catalysed by dTDP-4-dehydrorhamnose 3,5-epimerase: Rleg_1273, Rleg_0437, Rleg_4508.
4. dTDP-4-dehydro-beta-L-rhamnose => dTDP-L-rhamnose. dTDP-L-rhamnose + NADP+ <=> dTDP-4-dehydro-beta-L-rhamnose + NADPH + H+ (R02777, EC 1.1.1.133). Catalysed by dTDP-4-dehydrorhamnose reductase: Rleg_1271, Rleg_0435.

## Further reactions
  dTDP-6-deoxy-beta-L-talose <=> dTDP-L-rhamnose (R10279, EC 5.1.3.25). Catalysed by dTDP-L-rhamnose 4-epimerase: Rleg_5579.

This pathway is Polyketide sugar unit biosynthesis - Rhizobium leguminosarum bv. trifolii WSM1325.
KEGG pathway rlg00523
Class: Metabolism > Metabolism of terpenoids and polyketides

## Modules complete in this genome
  dTDP-L-Rha biosynthesis, Glc-1P => dTDP-L-Rha (M00793)
